Organism: Bos taurus
Category: Metabolite Pathway / Metabolic
Propagated by homology from SMP0042688

Summary:
A triglyceride (TG, triacylglycerol, TAG, or triacylglyceride) is an ester derived from glycerol and three fatty acids. Triglycerides are the main constituents of body fat in humans and other animals, as well as vegetable fat. They are also present in the blood to enable the bidirectional transference of adipose fat and blood glucose from the liver, and are a major component of human skin oils. (Wikipedia) De novo biosynthesis of triglycerides is also known as the phosphatidic acid pathway, and it is mainly associated with the liver and adipose tissue. All membrane-localized enzymes are coloured dark green in the image. First, dihydroxyacetone phosphate (or glycerone phosphate) from glycolysis is used by the cytosolic enzyme glycerol-3-phosphate dehydrogenase [NAD(+)] to synthesize sn-glycerol 3-phosphate. Second, the mitochondrial outer membrane enzyme glycerol-3-phosphate acyltransferase esterifies an acyl-group to the sn-1 position of sn-glycerol 3-phosphate to form 1-acyl-sn-glycerol 3-phosphate (lysophosphatidic acid or LPA). The next three steps are localized to the endoplasmic reticulum membrane. The enzyme 1-acyl-sn-glycerol-3-phosphate acyltransferase converts LPA into phosphatidic acid (1,2-diacyl-sn-glycerol 3-phosphate) by esterifying an acyl-group to the sn-2 position of the glycerol backbone. Next, magnesium-dependent phosphatidate phosphatase catalyzes the conversion of phosphatidic acid into diacylglycerol. Last, the enzyme diacylglycerol O-acyltransferase synthesizes triacylglycerol from diacylglycerol and a fatty acyl-CoA.

Proteins:
Glycerol-3-phosphate dehydrogenase [NAD(+)], cytoplasmic (GPD1, Q5EA88)

Metabolites:
Coenzyme A; DG(i-24:0/19:0/0:0); Dihydroxyacetone phosphate; Glycerol 3-phosphate; Heptadecanoyl-CoA; Hydrogen Ion; Isotetracosanoyl-CoA; LysoPA(i-24:0/0:0); NAD; NADH; Nonadecanoyl-CoA; PA(i-24:0/19:0); Phosphate; TG(i-24:0/19:0/17:0); Water

Reactions among these elements:
1. Dihydroxyacetone phosphate + NADH => Glycerol 3-phosphate + NAD; enzyme: Glycerol-3-phosphate dehydrogenase [NAD(+)], cytoplasmic (GPD1)
2. Isotetracosanoyl-CoA + Glycerol 3-phosphate => Coenzyme A + LysoPA(i-24:0/0:0); enzyme: Glycerol-3-phosphate acyltransferase (GNPAT)
3. LysoPA(i-24:0/0:0) + Nonadecanoyl-CoA => Coenzyme A + PA(i-24:0/19:0); enzyme: 1-Acyl-sn-glycerol-3-phosphate acyltransferase
4. PA(i-24:0/19:0) + Water => DG(i-24:0/19:0/0:0) + Phosphate; enzyme: Phosphatidate phosphatase
5. DG(i-24:0/19:0/0:0) + Heptadecanoyl-CoA => TG(i-24:0/19:0/17:0) + Coenzyme A; enzyme: Diacylglycerol O-acyltransferase

References:
PMID 16305752, PMID 16276094, PMID 11860120, PMID 19393038, PMID 11827942, PMID 12077321

Pathway: De Novo Triacylglycerol Biosynthesis TG(i-24:0/19:0/17:0) (SMP0165860)